Pathway: Biotin metabolism - Citrobacter sp. CRE-46
KEGG pathway cie00780
Organism: Citrobacter sp. CRE-46 (Prokaryotes > Bacteria > Enterobacteria > Citrobacter)
Projected from a reference pathway through KEGG orthologs, so not all of it need apply to this organism.
Only part of this genome's gene assignments is listed here.
Class: Metabolism > Metabolism of cofactors and vitamins

Biotin (vitamin H or vitamin B7) is the essential cofactor of biotin-dependent carboxylases, such as pyruvate carboxylase and acetyl-CoA carboxylase. Mammals cannot synthesize biotin, while in bacteria, fungi, and plants it is synthesized from pimelate thioester through different pathways. In E. coli and many organisms, pimelate thioester is derived from malonyl-ACP. The pathway starts with the methylation to malonyl-ACP methyl ester, followed by the fatty acid chain elongation cycle to form pimeloyl-ACP methyl ester, which is then demethylated to form pimeloyl-ACP. Pimeloyl-ACP is converted to biotin through the final four steps in the biotin bicyclic ring assembly, which are conserved among biotin-producing organisms. In B. subtilis, biotin is derived from pimeloyl-ACP formed by oxidative cleavage of long-chain acyl-ACPs. Some bacteria synthesize biotin from pimeloyl-CoA derived from pimelate. Biotin is covalently attached to biotin-dependent carboxylase by biotin protein ligase, also known as holocarboxylase synthase in mammals, to form an active holocarboxylase. After degradation of the biotinylated carboxylase into biocytin, it is further degraded by biotinidase to release free biotin, which is recycled in holocarboxylase synthesis. Biotin is catabolized by beta-oxidation of the valeric acid side chain or oxidation of sulfur in the heterocyclic ring.

## Pimeloyl-ACP biosynthesis, BioC-BioH pathway, malonyl-ACP => pimeloyl-ACP (module M00572, complete in this genome)
1. Malonyl-[acyl-carrier protein] => Malonyl-[acp] methyl ester. S-Adenosyl-L-methionine + Malonyl-[acyl-carrier protein] <=> S-Adenosyl-L-homocysteine + Malonyl-[acp] methyl ester (R09543, EC 2.1.1.197). Catalysed by malonyl-CoA O-methyltransferase: AN232_22450.
2. Malonyl-[acp] methyl ester => 3-Ketoglutaryl-[acp] methyl ester. Malonyl-[acp] methyl ester + Malonyl-[acyl-carrier protein] <=> 3-Ketoglutaryl-[acp] methyl ester + CO2 + Acyl-carrier protein (R10115, EC 2.3.1.179, 2.3.1.41). Catalysed by 3-oxoacyl-[acyl-carrier-protein] synthase I: AN232_12195; 3-oxoacyl-[acyl-carrier-protein] synthase II: AN232_20175.
3. 3-Ketoglutaryl-[acp] methyl ester => 3-Hydroxyglutaryl-[acp] methyl ester. 3-Ketoglutaryl-[acp] methyl ester + NADPH + H+ <=> 3-Hydroxyglutaryl-[acp] methyl ester + NADP+ (R10116, EC 1.1.1.100). Catalysed by 3-oxoacyl-[acyl-carrier protein] reductase: AN232_20185, AN232_22070.
4. 3-Hydroxyglutaryl-[acp] methyl ester => Enoylglutaryl-[acp] methyl ester. 3-Hydroxyglutaryl-[acp] methyl ester <=> Enoylglutaryl-[acp] methyl ester + H2O (R10117, EC 4.2.1.59). Catalysed by 3-hydroxyacyl-[acyl-carrier-protein] dehydratase: fabZ (AN232_25570).
5. Enoylglutaryl-[acp] methyl ester => Glutaryl-[acp] methyl ester. Enoylglutaryl-[acp] methyl ester + NADPH + H+ <=> Glutaryl-[acp] methyl ester + NADP+ (R10118, EC 1.3.1.10). Catalysed by enoyl-[acyl-carrier protein] reductase I: fabI (AN232_17035).
6. Glutaryl-[acp] methyl ester => 3-Ketopimeloyl-[acp] methyl ester. Glutaryl-[acp] methyl ester + Malonyl-[acyl-carrier protein] <=> 3-Ketopimeloyl-[acp] methyl ester + CO2 + Acyl-carrier protein (R10119, EC 2.3.1.179, 2.3.1.41). Catalysed by 3-oxoacyl-[acyl-carrier-protein] synthase I: AN232_12195; 3-oxoacyl-[acyl-carrier-protein] synthase II: AN232_20175.
7. 3-Ketopimeloyl-[acp] methyl ester => 3-Hydroxypimeloyl-[acp] methyl ester. 3-Ketopimeloyl-[acp] methyl ester + NADPH + H+ <=> 3-Hydroxypimeloyl-[acp] methyl ester + NADP+ (R10120, EC 1.1.1.100). Catalysed by 3-oxoacyl-[acyl-carrier protein] reductase: AN232_20185, AN232_22070.
8. 3-Hydroxypimeloyl-[acp] methyl ester => Enoylpimeloyl-[acp] methyl ester. 3-Hydroxypimeloyl-[acp] methyl ester <=> Enoylpimeloyl-[acp] methyl ester + H2O (R10121, EC 4.2.1.59). Catalysed by 3-hydroxyacyl-[acyl-carrier-protein] dehydratase: fabZ.
9. Enoylpimeloyl-[acp] methyl ester => Pimeloyl-[acyl-carrier protein] methyl ester. Enoylpimeloyl-[acp] methyl ester + NADPH + H+ <=> Pimeloyl-[acyl-carrier protein] methyl ester + NADP+ (R10122, EC 1.3.1.10). Catalysed by enoyl-[acyl-carrier protein] reductase I: fabI.
10. Pimeloyl-[acyl-carrier protein] methyl ester => Pimeloyl-[acyl-carrier protein]. Pimeloyl-[acyl-carrier protein] methyl ester + H2O <=> Pimeloyl-[acyl-carrier protein] + Methanol (R09725, EC 3.1.1.85). Catalysed by pimeloyl-[acyl-carrier protein] methyl ester esterase: AN232_06145.

## Biotin biosynthesis, pimeloyl-ACP/CoA => biotin (module M00123, complete in this genome)
1. Pimeloyl-[acyl-carrier protein] => 8-Amino-7-oxononanoate. Pimeloyl-[acyl-carrier protein] + L-Alanine <=> 8-Amino-7-oxononanoate + Acyl-carrier protein + CO2 (R10124, EC 2.3.1.47). Catalysed by 8-amino-7-oxononanoate synthase: bioF (AN232_22455).
2. New starting compound: Pimeloyl-CoA => 8-Amino-7-oxononanoate. Pimeloyl-CoA + L-Alanine <=> 8-Amino-7-oxononanoate + CoA + CO2 (R03210, EC 2.3.1.47). Catalysed by 8-amino-7-oxononanoate synthase: bioF.
3. 8-Amino-7-oxononanoate => 7,8-Diaminononanoate. S-Adenosyl-L-methionine + 8-Amino-7-oxononanoate <=> S-Adenosyl-4-methylthio-2-oxobutanoate + 7,8-Diaminononanoate (R03231, EC 2.6.1.62). Catalysed by adenosylmethionine---8-amino-7-oxononanoate aminotransferase: AN232_22465.
4. 7,8-Diaminononanoate => Dethiobiotin. ATP + 7,8-Diaminononanoate + CO2 <=> ADP + Orthophosphate + Dethiobiotin (R03182, EC 6.3.3.3). Catalysed by dethiobiotin synthetase: AN232_18290, AN232_22445.
5. Dethiobiotin => Biotin. Dethiobiotin + Sulfur donor + 2 S-Adenosyl-L-methionine + 2 e- + 2 H+ <=> Biotin + 2 L-Methionine + 2 5'-Deoxyadenosine (R01078, EC 2.8.1.6). Catalysed by biotin synthase: AN232_22460.

## Further reactions
  8-Amino-7-(carboxyamino)nonanoate => Dethiobiotin. 8-Amino-7-(carboxyamino)nonanoate + ATP <=> Dethiobiotin + ADP + Orthophosphate (R12934, EC 6.3.3.3). Catalysed by dethiobiotin synthetase: AN232_18290, AN232_22445.
  Biotin => Biotinyl-5'-AMP. ATP + Biotin <=> Diphosphate + Biotinyl-5'-AMP (R01074, EC 6.3.4.15). Catalysed by BirA family transcriptional regulator, biotin operon repressor / biotin---[acetyl-CoA-carboxylase] ligase: AN232_03080.
  Biotinyl-5'-AMP => Holo-[carboxylase]. Biotinyl-5'-AMP + Apo-[carboxylase] <=> AMP + Holo-[carboxylase] (R05145, EC 6.3.4.15). Catalysed by BirA family transcriptional regulator, biotin operon repressor / biotin---[acetyl-CoA-carboxylase] ligase: AN232_03080.
  Biotin sulfoxide => Biotin. Biotin sulfoxide + NADPH + H+ <=> Biotin + NADP+ + H2O (R10127, EC 1.-.-.-). Catalysed by biotin/methionine sulfoxide reductase: AN232_05445.

## Modules complete in this genome
  Biotin biosynthesis, pimeloyl-ACP/CoA => biotin (M00123)
  Pimeloyl-ACP biosynthesis, BioC-BioH pathway, malonyl-ACP => pimeloyl-ACP (M00572)
